Degradation of aromatic compounds - Ferruginibacter lapsinanis
KEGG pathway flp01220
Organism: Ferruginibacter lapsinanis (Prokaryotes > Bacteria > Bacteroidota > Ferruginibacter)
The steps and any description are KEGG's general ones. This genome's genes are matched to them by orthology.
Only part of this genome's gene assignments is listed here.
Class: Pathway map

[Reactions]
Catechol => 2-Hydroxymuconate semialdehyde. Catechol + Oxygen <=> 2-Hydroxymuconate semialdehyde (R00816, EC 1.13.11.2). Catalysed by catechol 2,3-dioxygenase: LK994_11425.
4-Methylcatechol => 2-Hydroxy-5-methyl-cis,cis-muconic semialdehyde. 4-Methylcatechol + Oxygen <=> 2-Hydroxy-5-methyl-cis,cis-muconic semialdehyde (R05295, EC 1.13.11.2). Catalysed by catechol 2,3-dioxygenase: LK994_11425.
2,3-Dihydroxytoluene => 2-Hydroxy-6-keto-2,4-heptadienoate. 2,3-Dihydroxytoluene + Oxygen <=> 2-Hydroxy-6-keto-2,4-heptadienoate (R04089, EC 1.13.11.2). Catalysed by catechol 2,3-dioxygenase: LK994_11425.
Phenol => 4-Hydroxybenzoate. 4-Hydroxybenzoate <=> Phenol + CO2 (R01238, EC 4.1.1.61). Catalysed by flavin prenyltransferase: LK994_01100.
3-Vinylcatechol => 2-Hydroxy-6-oxoocta-2,4,7-trienoate. 3-Vinylcatechol + Oxygen <=> 2-Hydroxy-6-oxoocta-2,4,7-trienoate (R05404, EC 1.13.11.2). Catalysed by catechol 2,3-dioxygenase: LK994_11425.
